Riboflavin metabolism in Lactobacillus jensenii
Subsystem of Lactobacillus jensenii strain TL2937 (Tjmoutinho/Lactobacillus), a genome-scale metabolic model of Lactobacillus jensenii. It holds 8 reactions and 6 genes.
The model file names no subsystems; reactions are grouped by the subsystem or pathway that their identifiers have in BiGG, VMH, KEGG or MetaCyc, so a group may be only a fragment of its pathway.

1. D-ribulose 5-phosphate formate-lyase (L-3,4-dihydroxybutan-2-one 4-phosphate-forming) (rxn05040_c), EC 4.1.99.12
   D-Ribulose5-phosphate => Formate + H+ + 3-4-dihydroxy-2-butanone4-phosphate  (cytosol)
   Genes: 109790_._30_._peg_._1624 and 109790_._30_._peg_._1624

2. 5-amino-6-(D-ribitylamino)uracil butanedionetransferase (rxn03080_c), EC 2.5.1.78
   4--1-D-Ribitylamino-5-aminouracil + 3-4-dihydroxy-2-butanone4-phosphate <=> 2 H2O + Phosphate + H+ + 6-7-Dimethyl-8--1-D-ribityllumazine  (cytosol)
   Genes: 109790_._30_._peg_._1030

3. 6,7-Dimethyl-8-(1-D-ribityl)lumazine:6,7-dimethyl-8-(1-D-ribityl)lumazine 2,3-butanediyltransferase (rxn00048_c), EC 2.5.1.9
   H+ + 2 6-7-Dimethyl-8--1-D-ribityllumazine => Riboflavin + 4--1-D-Ribitylamino-5-aminouracil  (cytosol)
   Genes: 109790_._30_._peg_._1623

4. ATP:riboflavin 5'-phosphotransferase (rxn00392_c), EC 2.7.1.26
   ATP + Riboflavin <=> ADP + FMN + H+  (cytosol)
   Genes: 109790_._30_._peg_._116 and 109790_._30_._peg_._116

5. ATP:FMN adenylyltransferase (rxn00122_c), EC 2.7.7.2
   ATP + FMN => PPi + FAD  (cytosol)
   Genes: 109790_._30_._peg_._116 and 109790_._30_._peg_._116

6. GTP 7,8-8,9-dihydrolase (diphosphate-forming) (rxn00300_c), EC 3.5.4.25
   3 H2O + GTP => PPi + Formate + 3 H+ + 2,5-Diamino-6-(5'-phosphoribosylamino)-4-pyrimidineone  (cytosol)
   Genes: 109790_._30_._peg_._1624

7. 2,5-Diamino-6-hydroxy-4-(5-phosphoribosylamino)-pyrimidine 2-aminohydrolase (rxn02475_c), EC 3.5.4.26
   H2O + H+ + 2,5-Diamino-6-(5'-phosphoribosylamino)-4-pyrimidineone => NH3 + 5-Amino-6--5-phosphoribosylaminouracil  (cytosol)
   Genes: (109790_._30_._peg_._1622 and 109790_._30_._peg_._1622) or 109790_._30_._peg_._310

8. 5-amino-6-(5-phosphoribitylamino)uracil:NADP+ 1'-oxidoreductase (rxn02474_c), EC 1.1.1.193
   NADP + 5-Amino-6--5-phosphoribitylaminouracil <=> NADPH + H+ + 5-Amino-6--5-phosphoribosylaminouracil  (cytosol)
   Genes: 109790_._30_._peg_._1622 or 109790_._30_._peg_._1622